Biotin metabolism in Pseudomonas aeruginosa PA21 ST175
Subsystem of AGORA2 Pseudomonas aeruginosa PA21 ST175, a genome-scale metabolic model of Pseudomonas aeruginosa PA21 ST175, version 2.01. It holds 20 reactions and 14 genes.
Reactions are grouped by the subsystem they have in other AGORA2 strains.

reaction | equation | compartment | EC | gene rule | PMID
8-amino-7-oxononanoate synthase | L-alanine + H+ + Pimeloyl-CoA <=> 8-Amino-7-oxononanoate + CO2 + CoA | cytoplasm | 2.3.1.47 | - | -
adenosylmethionine-8-amino-7-oxononanoate transaminase | 8-Amino-7-oxononanoate + S-Adenosyl-L-methionine <=> S-Adenosyl-4-methylthio-2-oxobutanoate + 7,8-Diaminononanoate | cytoplasm | 2.6.1.62 | 1285581.3.2698.peg | -
dethiobiotin synthase | ATP + CO2 + 7,8-Diaminononanoate => ADP + Dethiobiotin + 3 H+ + phosphate | cytoplasm | 6.3.3.3 | 1285581.3.2788.peg | -
Biotin synthase | S-Adenosyl-L-methionine + Dethiobiotin + Sulfur => Biotin + 5-Deoxyadenosine + H+ + L-methionine | cytoplasm | 2.8.1.6 | 1285581.3.2784.peg | -
Biotin-amide amidohydrolase | Biotin amide + H2O <=> Biotin + Ammonium | cytoplasm | - | H123_RS10595 or H123_RS30315 or WP_003100077.1 or WP_003106035.1 | -
Biotin-[Acetyl Coenzyme A-Carboxylase] Ligase | ATP + Biotin + H+ => Biotinyl-5-AMP + Diphosphate | cytoplasm | 6.2.1.11, 6.3.4.10, 6.3.4.11, 6.3.4.15, 6.3.4.9 | H123_RS13710 or H123_RS21975 | -
biotin-[acetyl-CoA-carboxylase] ligase, irreversible | Biotinyl-5-AMP + Diphosphate => ATP + Biotin + H+ | cytoplasm | 6.2.1.11, 6.3.4.9, 6.3.4.10, 6.3.4.11, 6.3.4.15 | H123_RS21975 or H123_RS13710 | -
Holocarboxylase Synthestase (Biotin Protein Ligase) | Apocarboxylase (Lys residue) + Biotinyl-5-AMP => AMP + Holocarboxylase (biotin covalent bound to Lys residue of apoC) + H+ | cytoplasm | - | H123_RS21975 or H123_RS13710 | -
biotin-carboxyl-carrier-protein:carbon-dioxide ligase (ADP-forming) | Holocarboxylase (biotin covalent bound to Lys residue of apoC) + ATP + Bicarbonate => ADP + Carboxybiotin-carboxyl-carrier protein + H+ + phosphate | cytoplasm | - | (H123_RS22995 and unknown gene and H123_RS22990 and H123_RS32160) or WP_003096798.1 | -
Biotinidase (Biotin) | Biocytin + H2O => Biotin + L-lysine | cytoplasm | 3.5.1.12 | H123_RS30315 or H123_RS10595 or WP_003106035.1 or WP_003100077.1 | -
Malonyl-CoA methyltransferase BioC | S-Adenosyl-L-methionine + Malonyl-CoA => S-Adenosyl-L-homocysteine + Malonyl-CoA methyl ester | cytoplasm | 2.1.1.197 | - | -
Malonyl-CoA condensation catalyzed by FabH | H+ + Malonyl-[acyl-carrier protein] + Malonyl-CoA methyl ester => 3-ketoglutaryl-ACP methyl ester + CO2 + CoA | cytoplasm | - | - | -
3-ketoacyl-ACP-reductase (FabG) | 3-ketoglutaryl-ACP methyl ester + H+ + NADPH => 3-hydroxyglutaryl-ACP methyl ester + NADP+ | cytoplasm | - | - | -
3-hydroxyacyl-ACP-dehydratase (FabZ) | 3-hydroxyglutaryl-ACP methyl ester => Enoylglutaryl-ACP methyl ester + H2O | cytoplasm | - | - | -
Enoyl-ACP-reductase (FabI) | Enoylglutaryl-ACP methyl ester + H+ + NADPH => Glutaryl-ACP methyl ester + NADP+ | cytoplasm | - | - | -
Glutaryl-ACP condensation catalyzed by FabB or FabF | Glutaryl-ACP methyl ester + H+ + Malonyl-[acyl-carrier protein] => 3-ketopimeloyl-ACP methyl ester + acyl carrier protein + CO2 | cytoplasm | - | - | -
3-ketoacyl-ACP-reductase (FabG) | 3-ketopimeloyl-ACP methyl ester + H+ + NADPH => 3-hydroxypimeloyl-ACP methyl ester + NADP+ | cytoplasm | - | - | -
3-hydroxyacyl-ACP-dehydratase (FabZ) | 3-hydroxypimeloyl-ACP methyl ester => Enoylpimeloyl-ACP methyl ester + H2O | cytoplasm | - | - | -
Enoyl-ACP-reductase (FabI) | Enoylpimeloyl-ACP methyl ester + H+ + NADPH => NADP+ + Pimeloyl-ACP methyl ester | cytoplasm | - | - | -
Cleavage of ester from pimeloyl-ACP methyl ester (BioH) | H2O + Pimeloyl-ACP methyl ester => H+ + methanol + Pimeloyl-ACP | cytoplasm | 3.1.1.85 | 1285581.3.2786_4.peg | -

Genes: 1285581.3.2698.peg, H123_RS10595, H123_RS30315, WP_003100077.1, WP_003106035.1, H123_RS13710, H123_RS21975, H123_RS22995, H123_RS22990, H123_RS32160, WP_003096798.1, 1285581.3.2784.peg, 1285581.3.2788.peg, 1285581.3.2786_4.peg